A KEGG organism pathway
Organism: Wolbachia endosymbiont of Drosophila aff. chauvacae BK-2020 (Prokaryotes > Bacteria > Alphaproteobacteria > Wolbachia)
Genes are placed on KEGG's reference pathway by orthology. The organism may not use every step.

Genes
R0F62_02460: IscS subfamily cysteine desulfurase [K04487; EC 2.8.1.7]
R0F62_03915: cysteine desulfurase family protein [K04487; EC 2.8.1.7]
mnmA (R0F62_01105): tRNA 2-thiouridine(34) synthase MnmA [K00566; EC 2.8.1.13]

The pathway described above: Sulfur relay system - Wolbachia endosymbiont of Drosophila aff. chauvacae BK-2020
KEGG pathway wedc04122
Class: Genetic Information Processing > Folding, sorting and degradation
